Nucleotide interconversion in Staphylococcus aureus M0150
Subsystem of AGORA2 Staphylococcus aureus M0150, a genome-scale metabolic model of Staphylococcus aureus M0150, version 2.01. It holds 67 reactions and 30 genes.

reaction | equation | compartment | EC | gene rule | PMID
23PDE2: 2,3-Cyclic UMP 3-nucleotidohydrolase | 2,3-cyclic UMP(1-) + H2O -> 3-UMP(2-) + H+ | cytosol | 3.1.4.16 | SWS_RS08885 or SWS_RS13065 | -
23PDE4: 2,3-Cyclic CMP 3-nucleotidohydrolase | 2,3-Cyclic CMP + H2O -> 3-cmp + H+ | cytosol | 3.1.4.16 | SWS_RS13065 or SWS_RS08885 | -
23PDE7: 2,3-Cyclic AMP 3-nucleotidohydrolase | 2,3-Cyclic AMP + H2O -> 3-AMP(2-) + H+ | cytosol | 3.1.4.16 | SWS_RS08885 or SWS_RS13065 | -
23PDE9: 2,3-Cyclic GMP 3-nucleotidohydrolase | 2,3-Cyclic GMP + H2O -> 3-GMP + H+ | cytosol | 3.1.4.16 | SWS_RS13065 or SWS_RS08885 | -
ADK1: Adenylate Kinase | AMP + ATP <-> 2 ADP | cytosol | 2.7.4.3 | 1157012.3.332_17.peg | -
ADK2: adenylate kinase (Inorganic triphosphate) | AMP + triphosphate(5-) <-> ADP + Diphosphate | cytosol | 2.7.4.3 | SWS_RS05865 | -
ADK3: Adentylate Kinase (GTP) | AMP + GTP <-> ADP + GDP | cytosol | 2.7.4.10, 2.7.4.4 | 1157012.3.332_17.peg | -
ADNCYC: Adenylate Cyclase | ATP -> 3,5-cyclic AMP(1-) + Diphosphate | cytosol | 4.6.1.1 | SWS_RS12965 or SWS_RS12965 | -
ADPRDP: ADPribose Diphosphatase | ADPribose + H2O -> AMP + 2 H+ + alpha-D-Ribose 5-phosphate | cytosol | 3.6.1.13 | SWS_RS15945 | -
BPNT: 3, 5-Bisphosphate Nucleotidase | H2O + adenosine 3,5-bismonophosphate(4-) -> AMP + phosphate | cytosol | 3.1.3.7, 3.1.3.97 | - | -
CYTDK1: ATPcytidine 5-Phosphotransferase | ATP + Cytidine -> ADP + CMP + H+ | cytosol | 2.7.1.213, 2.7.1.48 | SWS_RS16495 | -
CYTDK2: cytidine kinase (GTP) | Cytidine + GTP -> CMP + GDP + H+ | cytosol | 2.7.1.213, 2.7.1.48 | SWS_RS16495 | -
CYTK1: Cytidylate Kinase (CMP) | ATP + CMP <-> ADP + CDP | cytosol | 2.7.4.14, 2.7.4.25 | SWS_RS15575 | -
ADK5: adenylate kinase (CTP) | AMP + CTP <-> ADP + CDP | cytosol | - | 1157012.3.332_17.peg | -
NDPK3: Nucleoside-Diphosphate Kinase (ATP:CDP) | ATP + CDP <-> ADP + CTP | cytosol | 2.7.4.6 | SWS_RS15535 | -
RNTR3: ribonucleoside-triphosphate reductase (CTP) | CTP + Reduced thioredoxin -> dCTP + H2O + Oxidized thioredoxin | cytosol | 1.17.4.2 | SWS_RS07760 | -
ADK8: adenylate kinase (dCTP) | AMP + dCTP <-> ADP + dCDP | cytosol | - | 1157012.3.332_17.peg | -
CYTK2: Cytidylate Kinase (dCMP) | ATP + dCMP <-> ADP + dCDP | cytosol | 2.7.4.13, 2.7.4.14, 2.7.4.25 | SWS_RS15575 | -
NDPK7: Nucleoside-Diphosphate Kinase (ATP:dCDP) | ATP + dCDP <-> ADP + dCTP | cytosol | 2.7.4.6 | SWS_RS15535 | -
RNDR3: Ribonucleoside-Diphosphate Reductase (CDP) | CDP + Reduced thioredoxin -> dCDP + H2O + Oxidized thioredoxin | cytosol | 1.17.4.1 | SWS_RS11720 and SWS_RS11730 and SWS_RS11725 | -
DURIK1: Deoxyuridine Kinase (ATP:Deoxyuridine) | ATP + Deoxyuridine -> ADP + dUMP + H+ | cytosol | 2.7.1.145, 2.7.1.21 | SWS_RS05310 | -
TMDS: Thymidylate Synthase | dUMP + 5,10-Methylenetetrahydrofolate -> 7,8-Dihydrofolate + dTMP | cytosol | 2.1.1.45 | 1157012.3.2233_20.peg | -
DTMPK: DTMP Kinase | ATP + dTMP -> ADP + dTDP | cytosol | 2.7.4.12, 2.7.4.13, 2.7.4.9 | SWS_RS10415 | -
ADK10: adenylate kinase (dTTP) | AMP + dTTP <-> ADP + dTDP | cytosol | - | 1157012.3.332_17.peg | -
NDPK4: Nucleoside-Diphosphate Kinase (ATP:dTDP) | ATP + dTDP <-> ADP + dTTP | cytosol | 2.7.4.6 | SWS_RS15535 | -
DURIPP: Deoxyuridine Phosphorylase | Deoxyuridine + phosphate <-> 2-Deoxy-D-ribose 1-phosphate + uracil | cytosol | 2.4.2.1, 2.4.2.2, 2.4.2.3, 2.4.2.4 | (SWS_RS08840 or SWS_RS05405) or SWS_RS05395 | -
INSH: Inosine hydrolase | H2O + Inosine -> Hypoxanthine + D-ribose | cytosol | 3.2.2.8 | SWS_RS09365 | -
NDPK1: Nucleoside-Diphosphate Kinase (ATP:GDP) | ATP + GDP <-> ADP + GTP | cytosol | 2.7.4.6 | SWS_RS15535 | -
NDPK2: Nucleoside-Diphosphate Kinase (ATP:UDP) | ATP + UDP <-> ADP + UTP | cytosol | 2.7.4.6 | 1157012.3.2274_16.peg | -
CTPS1: CTP Synthase (NH3) | ATP + Ammonium + UTP -> ADP + CTP + 2 H+ + phosphate | cytosol | 6.3.4.2 | SWS_RS05350 | -
CYTDK4: UTPcytidine 5-phosphotransferase | Cytidine + UTP -> CMP + H+ + UDP | cytosol | 2.7.1.48 | SWS_RS16495 | -
RNTR4: ribonucleoside-triphosphate reductase (UTP) | Reduced thioredoxin + UTP -> dUTP + H2O + Oxidized thioredoxin | cytosol | 1.17.4.2 | SWS_RS07760 | -
ADK11: adenylate kinase (dUTP) | AMP + dUTP <-> ADP + dUDP | cytosol | - | 1157012.3.332_17.peg | -
NDPK6: Nucleoside-Diphosphate Kinase (ATP:dUDP) | ATP + dUDP <-> ADP + dUTP | cytosol | 2.7.4.6 | SWS_RS15535 | -
UTPATPT: Uridine triphosphate:AMP phosphotransferase | AMP + UTP <-> ADP + UDP | cytosol | 2.7.4.10 | 1157012.3.332_17.peg | -
NTD7: 5-Nucleotidase (AMP) | AMP + H2O -> Adenosine + phosphate | cytosol | 3.1.3.5 | SWS_RS08360 | -
PUNP1: Purine-Nucleoside Phosphorylase (Adenosine) | Adenosine + phosphate <-> Adenine + alpha-D-Ribose 1-phosphate | cytosol | 2.4.2.1 | SWS_RS05405 or SWS_RS08840 | -
PUNP7: Purine-Nucleoside Phosphorylase (Xanthosine) | phosphate + xanthosine <-> alpha-D-Ribose 1-phosphate + Xanthine | cytosol | 2.4.2.-, 2.4.2.1 | SWS_RS05405 or SWS_RS08840 | -
RNDR1: Ribonucleoside-Diphosphate Reductase (ADP) | ADP + Reduced thioredoxin -> dADP + H2O + Oxidized thioredoxin | cytosol | 1.17.4.1 | SWS_RS11725 and SWS_RS11730 and SWS_RS11720 | -
ADK7: adenylate kinase (dATP) | AMP + dATP <-> ADP + dADP | cytosol | - | 1157012.3.332_17.peg | -
GK2: guanylate kinase (GMPdATP) | dATP + GMP <-> dADP + GDP | cytosol | 2.7.4.8 | SWS_RS13980 | -
NDPK8: Nucleoside-Diphosphate Kinase (ATP:dADP) | ATP + dADP <-> ADP + dATP | cytosol | 2.7.4.6 | SWS_RS15535 | -
r0345: ATP:AMP Phosphotransferase Ec:2.7.4.11 | ATP + dAMP(2-) <-> ADP + dADP | cytosol | 2.7.4.11 | SWS_RS05865 | -
RNDR2: Ribonucleoside-Diphosphate Reductase (GDP) | GDP + Reduced thioredoxin -> dGDP + H2O + Oxidized thioredoxin | cytosol | 1.17.4.1 | SWS_RS11720 and SWS_RS11730 and SWS_RS11725 | -
ADK9: adenylate kinase (dGTP) | AMP + dGTP <-> ADP + dGDP | cytosol | - | 1157012.3.332_17.peg | -
DGK1: Deoxyguanylate Kinase (dGMP:ATP) | ATP + dGMP <-> ADP + dGDP | cytosol | 2.7.4.12, 2.7.4.13, 2.7.4.8 | SWS_RS13980 | -
NDPK5: Nucleoside-Diphosphate Kinase (ATP:dGDP) | ATP + dGDP <-> ADP + dGTP | cytosol | 2.7.4.6 | SWS_RS15535 | -
RNDR4: Ribonucleoside-Diphosphate Reductase (UDP) | Reduced thioredoxin + UDP -> dUDP + H2O + Oxidized thioredoxin | cytosol | 1.17.4.1 | SWS_RS11725 and SWS_RS11720 and SWS_RS11730 | -
RNTR1: ribonucleoside-triphosphate reductase (ATP) | ATP + Reduced thioredoxin -> dATP + H2O + Oxidized thioredoxin | cytosol | 1.17.4.2 | SWS_RS07760 | -
RNTR2: ribonucleoside-triphosphate reductase (GTP) | GTP + Reduced thioredoxin -> dGTP + H2O + Oxidized thioredoxin | cytosol | 1.17.4.2 | SWS_RS07760 | -
TMDK1: Thymidine Kinase (ATP:Thymidine) | ATP + Thymidine -> ADP + dTMP + H+ | cytosol | 2.7.1.145, 2.7.1.21 | SWS_RS05310 | -
URIDK1: uridylate kinase (UMP) | ATP + UMP -> ADP + UDP | cytosol | 2.7.4.22 | - | -
ADSS: Adenylosuccinate Synthase | L-aspartate + GTP + IMP -> N6-(1,2-Dicarboxyethyl)-AMP + GDP + 2 H+ + phosphate | cytosol | 6.3.4.4 | 1157012.3.829.peg | -
CYTDK3: ITPcytidine 5-phosphotransferase | Cytidine + ITP(3-) -> CMP + H+ + IDP(3-) | cytosol | 2.7.4.14 | SWS_RS15575 | -
NDPK9: Nucleoside-Diphosphate Kinase (ATP:IDP) | ATP + IDP(3-) <-> ADP + ITP(3-) | cytosol | 2.7.4.6 | SWS_RS15535 | -
DADNK: Deoxyadenosine Kinase | ATP + 2-deoxyadenosine -> ADP + dAMP(2-) + H+ | cytosol | 2.7.1.145, 2.7.1.74, 2.7.1.76 | (SWS_RS10865 or SWS_RS10870) and (SWS_RS10865 or SWS_RS10870) | -
NTD6: 5-Nucleotidase (dAMP) | dAMP(2-) + H2O -> 2-deoxyadenosine + phosphate | cytosol | 3.1.3.5, 3.1.3.89 | SWS_RS08360 | -
GK1: Guanylate Kinase (GMP:ATP) | ATP + GMP <-> ADP + GDP | cytosol | 2.7.4.8 | SWS_RS13980 | -
GMPR: GMP Reductase | GMP + 2 H+ + NADPH -> IMP + NADP+ + Ammonium | cytosol | 1.7.1.7 | 1157012.3.2146.peg | -
IMPD: IMP Dehydrogenase | H2O + IMP + NAD+ -> H+ + NADH + Xanthosine 5-phosphate | cytosol | 1.1.1.205 | 1157012.3.1187_21.peg | -
GMPS2: GMP Synthase | ATP + L-glutamine + H2O + Xanthosine 5-phosphate -> AMP + L-glutamate + GMP + 2 H+ + Diphosphate | cytosol | 6.3.5.2 | 1157012.3.1186_17.peg | -
NTD9: 5-Nucleotidase (GMP) | GMP + H2O -> Guanosine + phosphate | cytosol | 3.1.3.5 | SWS_RS08360 | -
GNNUC: Guanosine ribohydrolase | Guanosine + H2O -> Guanine + D-ribose | cytosol | 3.2.2.1 | SWS_RS09365 | -
NTD10: 5-Nucleotidase (XMP) | H2O + Xanthosine 5-phosphate -> phosphate + xanthosine | cytosol | 3.1.3.5 | SWS_RS08360 | -
XTSNH: Xanthosine hydrolase | H2O + xanthosine -> D-ribose + Xanthine | cytosol | 3.2.2.8 | SWS_RS09365 | -
NTD8: 5-Nucleotidase (dGMP) | dGMP + H2O -> Deoxyguanosine + phosphate | cytosol | 3.1.3.5, 3.1.3.89 | SWS_RS08360 | -
r0456: ATP:Deoxyguanosine 5-Phosphotransferase | ATP + Deoxyguanosine -> ADP + dGMP + H+ | cytosol | 2.7.1.113 | (SWS_RS10870 or SWS_RS10865) and (SWS_RS10865 or SWS_RS10870) | -

Genes: SWS_RS08885, SWS_RS13065, 1157012.3.332_17.peg, SWS_RS05865, SWS_RS12965, SWS_RS15945, 1157012.3.829.peg, SWS_RS05350, SWS_RS16495, SWS_RS15575, SWS_RS10865, SWS_RS10870, SWS_RS13980, SWS_RS10415, SWS_RS05310, SWS_RS08840, SWS_RS05405, SWS_RS05395, 1157012.3.2146.peg, 1157012.3.1186_17.peg, SWS_RS09365, 1157012.3.1187_21.peg, SWS_RS15535, 1157012.3.2274_16.peg, SWS_RS08360, SWS_RS11725, SWS_RS11730, SWS_RS11720, SWS_RS07760, 1157012.3.2233_20.peg